SRR9275238.asm1 (Gibbons-Lab/2021_microbiome_course_data): Redox Metabolism
Organism: an organism or community that the file does not name
5 reactions and 5 genes.
The model file names no subsystems; reactions are grouped by the subsystem or pathway that their identifiers have in BiGG, VMH, KEGG or MetaCyc, so a group may be only a fragment of its pathway.

- Formaldehyde + H2O + Nicotinamide adenine dinucleotide -> Formate + 2 H+ + Nicotinamide adenine dinucleotide - reduced in the cytosol. Aldehyde dehydrogenase  formaldehyde  NAD (EC 1.2.1.46), encoded by k141_44_102 or k141_8_41 or k141_8_5.
- ATP + Coenzyme A + Formate <-> AMP + Formyl-CoA(4-) + Diphosphate in the cytosol. FORMCOAL, no gene assigned.
- Formyl-CoA(4-) + H2O -> Coenzyme A + Formate + H+ in the cytosol. Formyl coa hydrolase (EC 3.1.2.10), encoded by k141_41_1.
- Carboxymycobactin T (R=8 carbon, final carbon is carboxyl group) [cytosol] + Iron (Fe3+) [extracellular space] -> Iron(III) chelated carboxymycobactin T (R=8 carbon, final carbon is carboxyl group) [cytosol]. CMCBTFL, encoded by k141_24_41.
- Iron(III) chelated carboxymycobactin T (R=8 carbon, final carbon is carboxyl group) -> Carboxymycobactin T (R=8 carbon, final carbon is carboxyl group) + Iron (Fe3+) + H+ in the cytosol. CMCBTFU, encoded by k141_24_41.

Genes: k141_44_102, k141_8_41, k141_8_5, k141_24_41, k141_41_1